Tropane, piperidine and pyridine alkaloid biosynthesis in an organism or community that the file does not name
Subsystem of model_bp1 (SystemsBioinformatics/pub-data), a genome-scale metabolic model of an organism or community that the file does not name. It holds 3 reactions and 4 genes.

1. R02317 ((S)-2,3,4,5-Tetrahydropyridine-2-carboxylate+H2O<=>L-2-Aminoadipate6-semialdehyde) (001009)
   (S)-2,3,4,5-Tetrahydropyridine-2-carboxylate + H2O <=> L-2-Aminoadipate 6-semialdehyde  (C 00001)

2. R03563 (Atropine+H2O<=>Tropine+Tropate) (001580)
   Atropine + H2O <=> Tropine + Tropate  (C 00001)
   Genes: BP3623

3. R00694 (L-Phenylalanine+2-Oxoglutarate<=>Phenylpyruvate+L-Glutamate) (005540)
   2-Oxoglutarate + L-Phenylalanine <=> Phenylpyruvate + L-Glutamate  (C 00001)
   Genes: BP1319 or BP2292 or BP3769